A KEGG organism pathway
Organism: Endosymbiont of Bathymodiolus septemdierum (Prokaryotes > Bacteria > other Gammaproteobacteria > unclassified Gammaproteobacteria)
The steps and any description are KEGG's general ones. This genome's genes are matched to them by orthology.

Interactions and regulation (reference wiring, genes placed by orthology):
  Nitrate/Nitrite is linked to narX (relation type not given).
  narX activates narL by phosphorylation.
  narL induces expression of narG, narH and narI.
  Hydrogen is linked to hupK (relation type not given).
  hupR induces expression of hupS, hupL and hyaC.

Genes:
  narG (BSEPE_0084): nitrate reductase 1, alpha subunit [K00370; EC 1.7.5.1, 1.7.99.-]
  narH (BSEPE_0083): nitrate reductase 1, beta subunit [K00371; EC 1.7.5.1, 1.7.99.-]
  narI (BSEPE_0081): nitrate reductase 1, gamma subunit [K00374; EC 1.7.5.1, 1.7.99.-]
  ccoN (BSEPE_0194): cytochrome c oxidase cbb3-type subunit I [K00404; EC 7.1.1.9]
  ccoO (BSEPE_0195): cytochrome c oxidase cbb3-type subunit II [K00405]
  ccoP (BSEPE_0196): cytochrome c oxidase cbb3-type subunit III [K00406]
  petA (BSEPE_0015): ubiquinol-cytochrome c reductase iron-sulfur subunit [K00411; EC 7.1.1.8]
  petB (BSEPE_0014): ubiquinol-cytochrome c reductase cytochrome b subunit [K00412]
  petC (BSEPE_0013): ubiquinol-cytochrome c reductase cytochrome c1 subunit [K00413]
  glnD (BSEPE_0724): [protein-PII] uridylyltransferase [K00990; EC 2.7.7.59]
  glnA (BSEPE_0957): glutamine synthetase [K01915; EC 6.3.1.2]
  BSEPE_0708: polysaccharide export outer membrane protein [K01991]
  cox15 (BSEPE_0041): cytochrome c oxidase assembly protein subunit 15 [K02259; EC 1.17.99.9]
  dnaA (BSEPE_0001): chromosomal replication initiator protein [K02313]
  rpoN (BSEPE_0234): RNA polymerase sigma-54 factor [K03092]
  hyaC (BSEPE_0230): Ni/Fe-hydrogenase 1 B-type cytochrome subunit [K03620]
  hupL (BSEPE_0232): hydrogenase large subunit [K06281; EC 1.12.99.6]
  hupS (BSEPE_0233): hydrogenase small subunit [K06282; EC 1.12.99.6]
  narX (BSEPE_1400): two-component system, NarL family, nitrate/nitrite sensor histidine kinase NarX [K07673; EC 2.7.13.3]
  narL (BSEPE_1399): two-component system, NarL family, nitrate/nitrite response regulator NarL [K07684]
  dctP (BSEPE_1158): TRAP-type transport system periplasmic protein [K11688]
  dctQ (BSEPE_1159): TRAP-type transport system small permease protein [K11689]
  dctM (BSEPE_1160): TRAP-type transport system large permease protein [K11690]
  BSEPE_0709: protein-tyrosine kinase [K16692; EC 2.7.10.3]
  hupR (BSEPE_0220): two-component system, NtrC family, response regulator HupR/HoxA [K19641]
  hupK (BSEPE_0223): hydrogenase expression/formation protein HupK [K23549; EC 1.12.99.6]
  BSEPE_0266: protein-tyrosine phosphatase [K25307; EC 3.1.3.48]
  BSEPE_0707: protein-tyrosine phosphatase [K25307; EC 3.1.3.48]

Name of this pathway: Two-component system - Endosymbiont of Bathymodiolus septemdierum
KEGG pathway ebh02020
Class: Environmental Information Processing > Signal transduction

Two-component signal transduction systems enable bacteria to sense, respond, and adapt to changes in their environment or in their intracellular state. Each two-component system consists of a sensor protein-histidine kinase (HK) and a response regulator (RR). In the prototypical two-component pathway, the sensor HK phosphorylates its own conserved His residue in response to a signal(s) in the environment. Subsequently, the phosphoryl group of HK is transferred onto a specific Asp residue on the RR. The activated RR can then effect changes in cellular physiology, often by regulating gene expression. Two-component pathways thus often enable cells to sense and respond to stimuli by inducing changes in transcription.
